Pathway: Biosynthesis of cofactors - Shewanella baltica OS185 (part 2 of 2)
KEGG pathway sbm01240
Organism: Shewanella baltica OS185 (Prokaryotes > Bacteria > other Gammaproteobacteria > Shewanella)
Projected from a reference pathway through KEGG orthologs, so not all of it need apply to this organism.

Pyridoxal phosphate biosynthesis, erythrose-4P => pyridoxal-P (module M00124, complete in this genome):
4. O-Phospho-4-hydroxy-L-threonine => 2-Amino-3-oxo-4-phosphonooxybutyrate. O-Phospho-4-hydroxy-L-threonine + NAD+ <=> 2-Amino-3-oxo-4-phosphonooxybutyrate + NADH + H+ (R05681, EC 1.1.1.262). Catalysed by 4-hydroxythreonine-4-phosphate dehydrogenase: Shew185_1047.
5. 2-Amino-3-oxo-4-phosphonooxybutyrate => 3-Amino-2-oxopropyl phosphate. 2-Amino-3-oxo-4-phosphonooxybutyrate <=> 3-Amino-2-oxopropyl phosphate + CO2 (R07406, EC 1.1.1.262). Catalysed by 4-hydroxythreonine-4-phosphate dehydrogenase: Shew185_1047.
6. 3-Amino-2-oxopropyl phosphate => Pyridoxine phosphate. 3-Amino-2-oxopropyl phosphate + 1-Deoxy-D-xylulose 5-phosphate <=> Pyridoxine phosphate + Orthophosphate + 2 H2O (R05838, EC 2.6.99.2). Catalysed by pyridoxine 5-phosphate synthase: Shew185_1248.
7. Pyridoxine phosphate => Pyridoxal phosphate. Pyridoxine phosphate + Oxygen <=> Hydrogen peroxide + Pyridoxal phosphate (R00278, EC 1.4.3.5). Catalysed by pyridoxamine 5'-phosphate oxidase: Shew185_1763.

Pyrimidine ribonucleotide biosynthesis, UMP => UDP/UTP,CDP/CTP (module M00052, complete in this genome):
1. UMP <=> UDP. ATP + UMP <=> ADP + UDP (R00158, EC 2.7.4.22). Catalysed by uridylate kinase: Shew185_1447.
2. UDP <=> UTP. ATP + UDP <=> ADP + UTP (R00156, EC 2.7.4.6). Catalysed by nucleoside-diphosphate kinase: Shew185_2377.
3. UTP => CTP. ATP + UTP + Ammonia <=> ADP + Orthophosphate + CTP (R00571, EC 6.3.4.2). Catalysed by CTP synthase: Shew185_3137. Alternatively: ATP + UTP + L-Glutamine + H2O <=> ADP + Orthophosphate + CTP + L-Glutamate (R00573, EC 6.3.4.2). Catalysed by CTP synthase: Shew185_3137.
4. CTP <=> CDP. ATP + CDP <=> ADP + CTP (R00570, EC 2.7.4.6). Catalysed by nucleoside-diphosphate kinase: Shew185_2377.

Coenzyme A biosynthesis, pantothenate => CoA (module M00120, complete in this genome):
1. Pantothenate => D-4'-Phosphopantothenate. ATP + Pantothenate <=> ADP + D-4'-Phosphopantothenate (R03018, EC 2.7.1.33). Catalysed by type I pantothenate kinase: Shew185_0181.
2. D-4'-Phosphopantothenate => (R)-4'-Phosphopantothenoyl-L-cysteine. CTP + D-4'-Phosphopantothenate + L-Cysteine <=> CMP + Diphosphate + (R)-4'-Phosphopantothenoyl-L-cysteine (R04231, EC 6.3.2.5). Catalysed by phosphopantothenoylcysteine decarboxylase / phosphopantothenate---cysteine ligase: Shew185_0375.
3. (R)-4'-Phosphopantothenoyl-L-cysteine => Pantetheine 4'-phosphate. (R)-4'-Phosphopantothenoyl-L-cysteine <=> Pantetheine 4'-phosphate + CO2 (R03269, EC 4.1.1.36). Catalysed by phosphopantothenoylcysteine decarboxylase / phosphopantothenate---cysteine ligase: Shew185_0375.
4. Pantetheine 4'-phosphate => Dephospho-CoA. ATP + Pantetheine 4'-phosphate <=> Diphosphate + Dephospho-CoA (R03035, EC 2.7.7.3). Catalysed by pantetheine-phosphate adenylyltransferase: Shew185_4331.
5. Dephospho-CoA => CoA. ATP + Dephospho-CoA <=> ADP + CoA (R00130, EC 2.7.1.24). Catalysed by dephospho-CoA kinase: Shew185_3945.

Biotin biosynthesis, pimeloyl-ACP/CoA => biotin (module M00123, complete in this genome):
1. Pimeloyl-[acyl-carrier protein] => 8-Amino-7-oxononanoate. Pimeloyl-[acyl-carrier protein] + L-Alanine <=> 8-Amino-7-oxononanoate + Acyl-carrier protein + CO2 (R10124, EC 2.3.1.47). Catalysed by 8-amino-7-oxononanoate synthase: Shew185_1752.
2. New starting compound: Pimeloyl-CoA => 8-Amino-7-oxononanoate. Pimeloyl-CoA + L-Alanine <=> 8-Amino-7-oxononanoate + CoA + CO2 (R03210, EC 2.3.1.47). Catalysed by 8-amino-7-oxononanoate synthase: Shew185_1752.
3. 8-Amino-7-oxononanoate => 7,8-Diaminononanoate. S-Adenosyl-L-methionine + 8-Amino-7-oxononanoate <=> S-Adenosyl-4-methylthio-2-oxobutanoate + 7,8-Diaminononanoate (R03231, EC 2.6.1.62). Catalysed by adenosylmethionine---8-amino-7-oxononanoate aminotransferase: Shew185_1750.
4. 7,8-Diaminononanoate => Dethiobiotin. ATP + 7,8-Diaminononanoate + CO2 <=> ADP + Orthophosphate + Dethiobiotin (R03182, EC 6.3.3.3). Catalysed by dethiobiotin synthetase: Shew185_1754.
5. Dethiobiotin => Biotin. Dethiobiotin + Sulfur donor + 2 S-Adenosyl-L-methionine + 2 e- + 2 H+ <=> Biotin + 2 L-Methionine + 2 5'-Deoxyadenosine (R01078, EC 2.8.1.6). Catalysed by biotin synthase: Shew185_1751.

Adenine ribonucleotide biosynthesis, IMP => ADP,ATP (module M00049, complete in this genome):
1. IMP => N6-(1,2-Dicarboxyethyl)-AMP. GTP + IMP + L-Aspartate <=> GDP + Orthophosphate + N6-(1,2-Dicarboxyethyl)-AMP (R01135, EC 6.3.4.4). Catalysed by adenylosuccinate synthase: Shew185_0705, Shew185_3187.
2. N6-(1,2-Dicarboxyethyl)-AMP => AMP. N6-(1,2-Dicarboxyethyl)-AMP <=> Fumarate + AMP (R01083, EC 4.3.2.2). Catalysed by adenylosuccinate lyase: Shew185_2473.
3. AMP => ADP. ATP + AMP <=> 2 ADP (R00127, EC 2.7.4.3). Catalysed by adenylate kinase: Shew185_2584.
4. ADP => ATP. ATP + NDP <=> ADP + Nucleoside triphosphate (R00331, EC 2.7.4.6). Catalysed by nucleoside-diphosphate kinase: Shew185_2377.

C1-unit interconversion, prokaryotes (module M00140, complete in this genome):
1. Tetrahydrofolate => 5,10-Methylenetetrahydrofolate. 5,10-Methylenetetrahydrofolate + Glycine + H2O <=> Tetrahydrofolate + L-Serine (R00945, EC 2.1.2.1). Catalysed by glycine hydroxymethyltransferase: Shew185_3161.
2. 5,10-Methylenetetrahydrofolate <=> 5,10-Methenyltetrahydrofolate. 5,10-Methylenetetrahydrofolate + NADP+ <=> 5,10-Methenyltetrahydrofolate + NADPH (R01220, EC 1.5.1.5). Catalysed by methylenetetrahydrofolate dehydrogenase (NADP+) / methenyltetrahydrofolate cyclohydrolase: Shew185_1591.
3. 5,10-Methenyltetrahydrofolate <=> 10-Formyltetrahydrofolate. 5,10-Methenyltetrahydrofolate + H2O <=> 10-Formyltetrahydrofolate + H+ (R01655, EC 3.5.4.9). Catalysed by methylenetetrahydrofolate dehydrogenase (NADP+) / methenyltetrahydrofolate cyclohydrolase: Shew185_1591.
4. 10-Formyltetrahydrofolate => Tetrahydrofolate. Tetrahydrofolate + Formate + ATP <=> ADP + Orthophosphate + 10-Formyltetrahydrofolate (R00943, EC 6.3.4.3). Catalysed by formate--tetrahydrofolate ligase: Shew185_3804.

Glutathione biosynthesis, glutamate => glutathione (module M00118, complete in this genome):
1. L-Glutamate => gamma-L-Glutamyl-L-cysteine. ATP + L-Glutamate + L-Cysteine <=> ADP + Orthophosphate + gamma-L-Glutamyl-L-cysteine (R00894, EC 6.3.2.2). Catalysed by glutamate---cysteine ligase: Shew185_1098.
2. gamma-L-Glutamyl-L-cysteine => Glutathione. ATP + gamma-L-Glutamyl-L-cysteine + Glycine <=> ADP + Orthophosphate + Glutathione (R00497, EC 6.3.2.3). Catalysed by glutathione synthase: Shew185_0808.

Lipoic acid biosynthesis, plants and bacteria, octanoyl-ACP => dihydrolipoyl-E2/H (module M00881, complete in this genome):
1. Octanoyl-[acp] => [Lipoyl-carrier protein E2]-N6-octanoyl-L-lysine. Reaction R12427. No gene is listed for this step.
2. [Lipoyl-carrier protein E2]-N6-octanoyl-L-lysine => Enzyme N6-(dihydrolipoyl)lysine. [Lipoyl-carrier protein E2]-N6-octanoyl-L-lysine + [Fe-S] cluster scaffold protein carrying a [4Fe-4S]2+ cluster + 2 S-Adenosyl-L-methionine + 2 Reduced [2Fe-2S] ferredoxin + 8 H+ <=> Enzyme N6-(dihydrolipoyl)lysine + [Fe-S] cluster scaffold protein + 2 Hydrogen sulfide + 4 Fe2+ + 2 L-Methionine + 2 5'-Deoxyadenosine + 2 Oxidized [2Fe-2S] ferredoxin (R12423, EC 2.8.1.8). Catalysed by lipoyl synthase: Shew185_3324.
3. From the substrate of step 1: Octanoyl-[acp] => [Glycine cleavage system H]-N6-octanoyl-L-lysine. Reaction R12428. No gene is listed for this step.
4. [Glycine cleavage system H]-N6-octanoyl-L-lysine => Dihydrolipoylprotein. [Glycine cleavage system H]-N6-octanoyl-L-lysine + [Fe-S] cluster scaffold protein carrying a [4Fe-4S]2+ cluster + 2 S-Adenosyl-L-methionine + 2 Reduced [2Fe-2S] ferredoxin + 8 H+ <=> Dihydrolipoylprotein + [Fe-S] cluster scaffold protein + 2 Hydrogen sulfide + 4 Fe2+ + 2 L-Methionine + 2 5'-Deoxyadenosine + 2 Oxidized [2Fe-2S] ferredoxin (R12424, EC 2.8.1.8). Catalysed by lipoyl synthase: Shew185_3324.

Pimeloyl-ACP biosynthesis, BioC-BioH pathway, malonyl-ACP => pimeloyl-ACP (module M00572, partly present):
1. Malonyl-[acyl-carrier protein] => Malonyl-[acp] methyl ester. S-Adenosyl-L-methionine + Malonyl-[acyl-carrier protein] <=> S-Adenosyl-L-homocysteine + Malonyl-[acp] methyl ester (R09543, EC 2.1.1.197). Catalysed by malonyl-CoA O-methyltransferase: Shew185_1753.
2. Malonyl-[acp] methyl ester => 3-Ketoglutaryl-[acp] methyl ester. Malonyl-[acp] methyl ester + Malonyl-[acyl-carrier protein] <=> 3-Ketoglutaryl-[acp] methyl ester + CO2 + Acyl-carrier protein (R10115, EC 2.3.1.179, 2.3.1.41). Catalysed by 3-oxoacyl-[acyl-carrier-protein] synthase I: Shew185_0328, Shew185_2763; 3-oxoacyl-[acyl-carrier-protein] synthase II: Shew185_0325, Shew185_1718.
3. 3-Ketoglutaryl-[acp] methyl ester => 3-Hydroxyglutaryl-[acp] methyl ester. 3-Ketoglutaryl-[acp] methyl ester + NADPH + H+ <=> 3-Hydroxyglutaryl-[acp] methyl ester + NADP+ (R10116, EC 1.1.1.100). Catalysed by 3-oxoacyl-[acyl-carrier protein] reductase: Shew185_0326, Shew185_1495, Shew185_1716, Shew185_4227.
4. 3-Hydroxyglutaryl-[acp] methyl ester => Enoylglutaryl-[acp] methyl ester. 3-Hydroxyglutaryl-[acp] methyl ester <=> Enoylglutaryl-[acp] methyl ester + H2O (R10117, EC 4.2.1.59). Catalysed by 3-hydroxyacyl-[acyl-carrier-protein] dehydratase: Shew185_1456.
5. Enoylglutaryl-[acp] methyl ester => Glutaryl-[acp] methyl ester. Reaction R10118. No gene is listed for this step.
6. Glutaryl-[acp] methyl ester => 3-Ketopimeloyl-[acp] methyl ester. Glutaryl-[acp] methyl ester + Malonyl-[acyl-carrier protein] <=> 3-Ketopimeloyl-[acp] methyl ester + CO2 + Acyl-carrier protein (R10119, EC 2.3.1.179, 2.3.1.41). Catalysed by 3-oxoacyl-[acyl-carrier-protein] synthase I: Shew185_0328, Shew185_2763; 3-oxoacyl-[acyl-carrier-protein] synthase II: Shew185_0325, Shew185_1718.
7. 3-Ketopimeloyl-[acp] methyl ester => 3-Hydroxypimeloyl-[acp] methyl ester. 3-Ketopimeloyl-[acp] methyl ester + NADPH + H+ <=> 3-Hydroxypimeloyl-[acp] methyl ester + NADP+ (R10120, EC 1.1.1.100). Catalysed by 3-oxoacyl-[acyl-carrier protein] reductase: Shew185_0326, Shew185_1495, Shew185_1716, Shew185_4227.
8. 3-Hydroxypimeloyl-[acp] methyl ester => Enoylpimeloyl-[acp] methyl ester. 3-Hydroxypimeloyl-[acp] methyl ester <=> Enoylpimeloyl-[acp] methyl ester + H2O (R10121, EC 4.2.1.59). Catalysed by 3-hydroxyacyl-[acyl-carrier-protein] dehydratase: Shew185_1456.
9. Enoylpimeloyl-[acp] methyl ester => Pimeloyl-[acyl-carrier protein] methyl ester. Reaction R10122. No gene is listed for this step.
10. Pimeloyl-[acyl-carrier protein] methyl ester => Pimeloyl-[acyl-carrier protein]. Pimeloyl-[acyl-carrier protein] methyl ester + H2O <=> Pimeloyl-[acyl-carrier protein] + Methanol (R09725, EC 3.1.1.85). Catalysed by pimeloyl-[acyl-carrier protein] methyl ester esterase: Shew185_4199.

Siroheme biosynthesis, glutamyl-tRNA => siroheme (module M00846, partly present):
1. L-Glutamyl-tRNA(Glu) => (S)-4-Amino-5-oxopentanoate. Reaction R04109 (Shew185_3615), as in step 2 of module M00121.
2. (S)-4-Amino-5-oxopentanoate => 5-Aminolevulinate. Reaction R02272 (Shew185_1204), as in step 3 of module M00121.
3. 5-Aminolevulinate => Porphobilinogen. Reaction R00036 (Shew185_0410, Shew185_1885), as in step 4 of module M00121.
4. Porphobilinogen => Hydroxymethylbilane. Reaction R00084 (Shew185_3978), as in step 5 of module M00121.
5. Hydroxymethylbilane => Uroporphyrinogen III. Reaction R03165 (Shew185_3979), as in step 6 of module M00121.
6. Uroporphyrinogen III => Precorrin 2. 2 S-Adenosyl-L-methionine + Uroporphyrinogen III <=> 2 S-Adenosyl-L-homocysteine + Precorrin 2 (R03194, EC 2.1.1.107). Catalysed by uroporphyrin-III C-methyltransferase: Shew185_0927; uroporphyrin-III C-methyltransferase: Shew185_3980.
7. Precorrin 2 => Sirohydrochlorin. Precorrin 2 + NAD+ <=> Sirohydrochlorin + NADH + H+ (R03947, EC 1.3.1.76). Catalysed by precorrin-2 dehydrogenase: Shew185_2801.
8. Sirohydrochlorin => Siroheme. Reaction R02864. No gene is listed for this step.

De novo pyrimidine biosynthesis, glutamine (+ PRPP) => UMP (module M00051, partly present):
1. L-Glutamine => Carbamoyl phosphate. 2 ATP + L-Glutamine + HCO3- + H2O <=> 2 ADP + Orthophosphate + L-Glutamate + Carbamoyl phosphate (R00575, EC 6.3.5.5). Catalysed by carbamoyl-phosphate synthase large subunit: Shew185_3400; carbamoyl-phosphate synthase small subunit: Shew185_3401.
2. Carbamoyl phosphate => N-Carbamoyl-L-aspartate. Carbamoyl phosphate + L-Aspartate <=> Orthophosphate + N-Carbamoyl-L-aspartate (R01397, EC 2.1.3.2). Catalysed by aspartate carbamoyltransferase catalytic subunit: Shew185_1205.
3. N-Carbamoyl-L-aspartate => (S)-Dihydroorotate. (S)-Dihydroorotate + H2O <=> N-Carbamoyl-L-aspartate (R01993, EC 3.5.2.3). Catalysed by dihydroorotase: Shew185_0995.
4. (S)-Dihydroorotate => Orotate. (S)-Dihydroorotate + Quinone <=> Orotate + Hydroquinone (R01868, EC 1.3.5.2). Catalysed by dihydroorotate dehydrogenase: Shew185_2432.
5. Orotate + 5-Phospho-alpha-D-ribose 1-diphosphate => Orotidine 5'-phosphate. Orotidine 5'-phosphate + Diphosphate <=> Orotate + 5-Phospho-alpha-D-ribose 1-diphosphate (R01870, EC 2.4.2.10). Catalysed by orotate phosphoribosyltransferase: Shew185_0370.
6. Orotidine 5'-phosphate => UMP. Orotidine 5'-phosphate <=> UMP + CO2 (R00965, EC 4.1.1.23). Catalysed by orotidine-5'-phosphate decarboxylase: Shew185_2275.

NAD biosynthesis, aspartate => quinolinate => NAD (module M00115, partly present):
1. L-Aspartate => Iminoaspartate. L-Aspartate + Oxygen <=> Iminoaspartate + Hydrogen peroxide (R00481, EC 1.4.3.16). Catalysed by L-aspartate oxidase: Shew185_1238.
2. Iminoaspartate => Quinolinate. Reaction R04292. No gene is listed for this step.
3. Quinolinate => Nicotinate D-ribonucleotide. Nicotinate D-ribonucleotide + Diphosphate + CO2 <=> Quinolinate + 5-Phospho-alpha-D-ribose 1-diphosphate (R03348, EC 2.4.2.19). Catalysed by nicotinate-nucleotide pyrophosphorylase (carboxylating): Shew185_3939.
4. Nicotinate D-ribonucleotide => Deamino-NAD+. ATP + Nicotinate D-ribonucleotide <=> Diphosphate + Deamino-NAD+ (R03005, EC 2.7.7.18). Catalysed by nicotinate-nucleotide adenylyltransferase: Shew185_3314.
5. Deamino-NAD+ => NAD+. ATP + Deamino-NAD+ + Ammonia <=> AMP + Diphosphate + NAD+ (R00189, EC 6.3.1.5). Catalysed by NAD+ synthase: Shew185_2581.

Pantothenate biosynthesis, valine/L-aspartate => pantothenate (module M00119, partly present):
1. L-Valine <=> 3-Methyl-2-oxobutanoic acid. L-Valine + 2-Oxoglutarate <=> 3-Methyl-2-oxobutanoic acid + L-Glutamate (R01214, EC 2.6.1.42). Catalysed by branched-chain amino acid aminotransferase: Shew185_4027.
2. 3-Methyl-2-oxobutanoic acid => 2-Dehydropantoate. 5,10-Methylenetetrahydrofolate + 3-Methyl-2-oxobutanoic acid + H2O <=> Tetrahydrofolate + 2-Dehydropantoate (R01226, EC 2.1.2.11). Catalysed by 3-methyl-2-oxobutanoate hydroxymethyltransferase: Shew185_0845, Shew185_2875.
3. 2-Dehydropantoate => (R)-Pantoate. (R)-Pantoate + NADP+ <=> 2-Dehydropantoate + NADPH + H+ (R02472, EC 1.1.1.169). Catalysed by 2-dehydropantoate 2-reductase: Shew185_3603.
4. New starting compound: L-Aspartate => beta-Alanine. Reaction R00489. No gene is listed for this step.
5. (R)-Pantoate + beta-Alanine => Pantothenate. ATP + (R)-Pantoate + beta-Alanine <=> AMP + Diphosphate + Pantothenate (R02473, EC 6.3.2.1). Catalysed by pantoate--beta-alanine ligase: Shew185_0844.

Molybdenum cofactor biosynthesis, GTP => molybdenum cofactor (module M00880, partly present):
1. GTP => (8S)-3',8-Cyclo-7,8-dihydroguanosine 5'-triphosphate. Reaction R09394. No gene is listed for this step.
2. (8S)-3',8-Cyclo-7,8-dihydroguanosine 5'-triphosphate => Precursor Z. Reaction R11372. No gene is listed for this step.
3. Precursor Z => Molybdopterin. Precursor Z + 2 Thiocarboxy-[sulfur-carrier protein] <=> Molybdopterin + 2 Sulfur-carrier protein (R09395, EC 2.8.1.12). Catalysed by molybdopterin synthase catalytic subunit: Shew185_0280.
4. Molybdopterin => Adenylated molybdopterin. ATP + Molybdopterin <=> Diphosphate + Adenylated molybdopterin (R09726, EC 2.7.7.75). Catalysed by molybdopterin adenylyltransferase: Shew185_0065.
5. Adenylated molybdopterin => Molybdoenzyme molybdenum cofactor. Adenylated molybdopterin + Molybdate <=> Molybdoenzyme molybdenum cofactor + AMP + H2O (R09735, EC 2.10.1.1). Catalysed by molybdopterin molybdotransferase: Shew185_0131.

Further reactions:
- Coproporphyrin III => Fe-coproporphyrin III. Fe-coproporphyrin III + 2 H+ <=> Coproporphyrin III + Fe2+ (R11329, EC 4.99.1.9). Catalysed by protoporphyrin/coproporphyrin ferrochelatase: Shew185_2583, Shew185_3036.
- 3-Hydroxy-L-kynurenine => 3-Hydroxyanthranilate. 3-Hydroxy-L-kynurenine + H2O <=> 3-Hydroxyanthranilate + L-Alanine (R02668, EC 3.7.1.3). Catalysed by kynureninase: Shew185_0300.
- D-Glucose 1-phosphate => UDP-glucose. UTP + D-Glucose 1-phosphate <=> Diphosphate + UDP-glucose (R00289, EC 2.7.7.9). Catalysed by UTP--glucose-1-phosphate uridylyltransferase: Shew185_1478.
- UDP-glucose => UDP-glucuronate. UDP-glucose + H2O + 2 NAD+ <=> UDP-glucuronate + 2 NADH + 2 H+ (R00286, EC 1.1.1.22). Catalysed by UDPglucose 6-dehydrogenase: Shew185_0568, Shew185_4328.
- Thiamin monophosphate => Thiamine. Thiamin monophosphate + H2O <=> Thiamine + Orthophosphate (R02135, EC 3.1.3.1). Catalysed by alkaline phosphatase: Shew185_0664, Shew185_0665, Shew185_0807.
- 8-Amino-7-(carboxyamino)nonanoate => Dethiobiotin. 8-Amino-7-(carboxyamino)nonanoate + ATP <=> Dethiobiotin + ADP + Orthophosphate (R12934, EC 6.3.3.3). Catalysed by dethiobiotin synthetase: Shew185_1754.
- Chorismate => 4-Amino-4-deoxychorismate. Chorismate + L-Glutamine <=> 4-Amino-4-deoxychorismate + L-Glutamate (R01716, EC 2.6.1.85). Catalysed by para-aminobenzoate synthetase component II: Shew185_3758; para-aminobenzoate synthetase component I: Shew185_1943.
- 4-Amino-4-deoxychorismate => 4-Aminobenzoate. 4-Amino-4-deoxychorismate <=> 4-Aminobenzoate + Pyruvate (R05553, EC 4.1.3.38). Catalysed by 4-amino-4-deoxychorismate lyase: Shew185_2454.
- Heme => Heme O. Heme + H2O + trans,trans-Farnesyl diphosphate <=> Heme O + Diphosphate (R07411, EC 2.5.1.141). Catalysed by heme o synthase: Shew185_4188, Shew185_4222.
- Heme O => Heme A. Heme O + H2O + 2 Acceptor <=> Heme A + 2 Reduced acceptor (R07412, EC 1.17.99.9). Catalysed by heme a synthase: Shew185_4187.
- GTP => 7,8-Dihydroneopterin 3'-triphosphate. GTP + H2O <=> 7,8-Dihydroneopterin 3'-triphosphate + Formate (R00424, EC 3.5.4.16). Catalysed by GTP cyclohydrolase IA: Shew185_0371.
- 4-Methyl-5-(2-phosphooxyethyl)thiazole + 4-Amino-5-hydroxymethyl-2-methylpyrimidine diphosphate => Thiamin monophosphate. 4-Amino-5-hydroxymethyl-2-methylpyrimidine diphosphate + 4-Methyl-5-(2-phosphooxyethyl)thiazole <=> Diphosphate + Thiamin monophosphate (R03223, EC 2.5.1.3). Catalysed by hydroxymethylpyrimidine kinase / phosphomethylpyrimidine kinase / thiamine-phosphate diphosphorylase: Shew185_2322.
- NAD+ => NADP+. ATP + NAD+ <=> ADP + NADP+ (R00104, EC 2.7.1.23). Catalysed by NAD+ kinase: Shew185_1341.
- Dihydrofolate <=> Folate. Dihydrofolate + NAD+ <=> Folate + NADH + H+ (R02235, EC 1.5.1.3). Catalysed by dihydrofolate reductase: Shew185_1041.
- Folate => Tetrahydrofolate. Tetrahydrofolate + 2 NAD+ <=> Folate + 2 NADH + 2 H+ (R00937, EC 1.5.1.3). Catalysed by dihydrofolate reductase: Shew185_1041.
- Tetrahydrofolate <=> THF-L-glutamate. ATP + Tetrahydrofolate + L-Glutamate <=> ADP + Orthophosphate + THF-L-glutamate (R00942, EC 6.3.2.17). Catalysed by dihydrofolate synthase / folylpolyglutamate synthase: Shew185_2758.
- Folate => Tetrahydrofolate. Tetrahydrofolate + 2 NADP+ <=> Folate + 2 NADPH + 2 H+ (R00940, EC 1.5.1.3). Catalysed by dihydrofolate reductase: Shew185_1041.
- Dihydrofolate <=> Folate. Dihydrofolate + NADP+ <=> Folate + NADPH + H+ (R02236, EC 1.5.1.3). Catalysed by dihydrofolate reductase: Shew185_1041.
- UDP-glucuronate <=> UDP-D-galacturonate (R01385, EC 5.1.3.6). Catalysed by UDP-glucuronate 4-epimerase: Shew185_4329.
- 4-Amino-5-hydroxymethyl-2-methylpyrimidine => 4-Amino-2-methyl-5-(phosphooxymethyl)pyrimidine. ATP + 4-Amino-5-hydroxymethyl-2-methylpyrimidine <=> ADP + 4-Amino-2-methyl-5-(phosphooxymethyl)pyrimidine (R03471, EC 2.7.1.49). Catalysed by hydroxymethylpyrimidine kinase / phosphomethylpyrimidine kinase / thiamine-phosphate diphosphorylase: Shew185_2322.
- Enzyme N6-(dihydrolipoyl)lysine <=> Enzyme N6-(lipoyl)lysine. Enzyme N6-(dihydrolipoyl)lysine + NAD+ <=> Enzyme N6-(lipoyl)lysine + NADH + H+ (R07618, EC 1.8.1.4). Catalysed by dihydrolipoyl dehydrogenase: Shew185_3932.
- L-Methionine => S-Adenosyl-L-methionine. Orthophosphate + Diphosphate + S-Adenosyl-L-methionine <=> ATP + L-Methionine + H2O (R00177, EC 2.5.1.6). Catalysed by S-adenosylmethionine synthetase: Shew185_0436, Shew185_3541.
- Cob(I)alamin => Cobamide coenzyme. ATP + Cob(I)alamin <=> Triphosphate + Cobamide coenzyme (R01492, EC 2.5.1.17). Catalysed by cob(I)alamin adenosyltransferase: Shew185_0981.
- 3-(4-Hydroxyphenyl)pyruvate => Homogentisate. 3-(4-Hydroxyphenyl)pyruvate + Oxygen <=> Homogentisate + CO2 (R02521, EC 1.13.11.27). Catalysed by 4-hydroxyphenylpyruvate dioxygenase: Shew185_2654.
- L-Cysteine => [Enzyme]-S-sulfanylcysteine. [Enzyme]-cysteine + L-Cysteine <=> [Enzyme]-S-sulfanylcysteine + L-Alanine (R07460, EC 2.8.1.7). Catalysed by cysteine desulfurase: Shew185_2386.
- 7,8-Dihydrobiopterin => Tetrahydrobiopterin. Tetrahydrobiopterin + NADP+ <=> 7,8-Dihydrobiopterin + NADPH + H+ (R11765, EC 1.5.1.3). Catalysed by dihydrofolate reductase: Shew185_1041.
- THF-polyglutamate <=> THF-polyglutamate. ATP + THF-polyglutamate(n) + L-Glutamate <=> ADP + Orthophosphate + THF-polyglutamate(n+1) (R04241, EC 6.3.2.17). Catalysed by dihydrofolate synthase / folylpolyglutamate synthase: Shew185_2758.

Other genes on the map:
- Shew185_3195: Sterol-binding domain protein [K24843]

Modules complete in this genome:
- Riboflavin biosynthesis, plants and bacteria, GTP => riboflavin/FMN/FAD (M00125)
- Tetrahydrofolate biosynthesis, GTP => THF (M00126)
- Thiamine biosynthesis, prokaryotes, AIR (+ DXP/tyrosine) => TMP/TPP (M00127)
- Adenine ribonucleotide biosynthesis, IMP => ADP,ATP (M00049)
- Pyrimidine ribonucleotide biosynthesis, UMP => UDP/UTP,CDP/CTP (M00052)
- C1-unit interconversion, prokaryotes (M00140)
- Menaquinone biosynthesis, chorismate (+ polyprenyl-PP) => menaquinol (M00116)
- Ubiquinone biosynthesis, prokaryotes, chorismate (+ polyprenyl-PP) => ubiquinol (M00117)
- Glutathione biosynthesis, glutamate => glutathione (M00118)
- Coenzyme A biosynthesis, pantothenate => CoA (M00120)
- Heme biosynthesis, plants and bacteria, glutamate => heme (M00121)
- Cobalamin biosynthesis, cobyrinate a,c-diamide => cobalamin (M00122)
- Biotin biosynthesis, pimeloyl-ACP/CoA => biotin (M00123)
- Pyridoxal phosphate biosynthesis, erythrose-4P => pyridoxal-P (M00124)
- Lipoic acid biosynthesis, plants and bacteria, octanoyl-ACP => dihydrolipoyl-E2/H (M00881)
- Ubiquinone biosynthesis, O2-independent, prokaryotes, chorismate (+ polyprenyl-PP) => ubiquinol (M00989)
